A KEGG organism pathway
Organism: Verticillium dahliae (Eukaryotes > Fungi > Ascomycetes > Sordariomycetes)
The steps and any description are KEGG's general ones. This genome's genes are matched to them by orthology.

Reaction sequence 1:
1. Glycine => 5-Aminolevulinate. Succinyl-CoA + Glycine <=> 5-Aminolevulinate + CoA + CO2 (R00830, EC 2.3.1.37). Catalysed by 5-aminolevulinate synthase: VDAG_06343.
2. 5-Aminolevulinate => Porphobilinogen. 2 5-Aminolevulinate <=> Porphobilinogen + 2 H2O (R00036, EC 4.2.1.24). Catalysed by porphobilinogen synthase: VDAG_08605.
3. Porphobilinogen => Hydroxymethylbilane. 4 Porphobilinogen + H2O <=> Hydroxymethylbilane + 4 Ammonia (R00084, EC 2.5.1.61). Catalysed by hydroxymethylbilane synthase: VDAG_05062.
4. Hydroxymethylbilane => Uroporphyrinogen III. Hydroxymethylbilane <=> Uroporphyrinogen III + H2O (R03165, EC 4.2.1.75). Catalysed by uroporphyrinogen-III synthase: VDAG_09445.
5. Uroporphyrinogen III => Coproporphyrinogen III. Uroporphyrinogen III <=> Coproporphyrinogen III + 4 CO2 (R03197, EC 4.1.1.37). Catalysed by uroporphyrinogen decarboxylase: VDAG_08717.
6. Coproporphyrinogen III => Protoporphyrinogen IX. Coproporphyrinogen III + Oxygen <=> Protoporphyrinogen IX + 2 CO2 + 2 H2O (R03220, EC 1.3.3.3). Catalysed by coproporphyrinogen III oxidase: VDAG_01226.
7. Protoporphyrinogen IX => Protoporphyrin. Protoporphyrinogen IX + 3 Oxygen <=> Protoporphyrin + 3 Hydrogen peroxide (R03222, EC 1.3.3.4). Catalysed by protoporphyrinogen/coproporphyrinogen III oxidase: VDAG_04485.
8. Protoporphyrin => Heme. Protoporphyrin + Fe2+ <=> Heme + 2 H+ (R00310, EC 4.98.1.1). Catalysed by protoporphyrin/coproporphyrin ferrochelatase: VDAG_10248.

Reaction sequence 2:
1. L-Tryptophan => L-Formylkynurenine. L-Tryptophan + Oxygen <=> L-Formylkynurenine (R00678, EC 1.13.11.52). Catalysed by indoleamine 2,3-dioxygenase: VDAG_05624, VDAG_08582, VDAG_10523.
2. L-Formylkynurenine => L-Kynurenine. L-Formylkynurenine + H2O <=> Formate + L-Kynurenine (R01959, EC 3.5.1.9). Catalysed by kynurenine formamidase: VDAG_08331.
3. L-Kynurenine => 3-Hydroxy-L-kynurenine. L-Kynurenine + Oxygen + NADPH + H+ <=> 3-Hydroxy-L-kynurenine + NADP+ + H2O (R01960, EC 1.14.13.9). Catalysed by kynurenine 3-monooxygenase: VDAG_01135.
4. 3-Hydroxy-L-kynurenine => 3-Hydroxyanthranilate. 3-Hydroxy-L-kynurenine + H2O <=> 3-Hydroxyanthranilate + L-Alanine (R02668, EC 3.7.1.3). Catalysed by kynureninase: VDAG_10524.
5. 3-Hydroxyanthranilate => 2-Amino-3-carboxymuconate semialdehyde. 3-Hydroxyanthranilate + Oxygen <=> 2-Amino-3-carboxymuconate semialdehyde (R02665, EC 1.13.11.6). Catalysed by 3-hydroxyanthranilate 3,4-dioxygenase: VDAG_04105.
6. 2-Amino-3-carboxymuconate semialdehyde => Quinolinate. Quinolinate + H2O <=> 2-Amino-3-carboxymuconate semialdehyde (R04293). Non-enzymatic.
7. Quinolinate => Nicotinate D-ribonucleotide. Nicotinate D-ribonucleotide + Diphosphate + CO2 <=> Quinolinate + 5-Phospho-alpha-D-ribose 1-diphosphate (R03348, EC 2.4.2.19). Catalysed by nicotinate-nucleotide pyrophosphorylase (carboxylating): VDAG_02822.
8. Nicotinate D-ribonucleotide => Deamino-NAD+. ATP + Nicotinate D-ribonucleotide <=> Diphosphate + Deamino-NAD+ (R03005, EC 2.7.7.1, 2.7.7.18). Catalysed by nicotinamide mononucleotide adenylyltransferase: VDAG_02842.
9. Deamino-NAD+ => NAD+. ATP + Deamino-NAD+ + L-Glutamine + H2O <=> AMP + Diphosphate + NAD+ + L-Glutamate (R00257, EC 6.3.5.1). Catalysed by NAD+ synthase (glutamine-hydrolysing): VDAG_03033.

Reaction sequence 3 (genes listed for only part of it):
1. 4-Hydroxybenzoate + all-trans-Polyprenyl diphosphate => 4-Hydroxy-3-polyprenylbenzoate. all-trans-Polyprenyl diphosphate + 4-Hydroxybenzoate <=> 4-Hydroxy-3-polyprenylbenzoate + Diphosphate (R05000, EC 2.5.1.39). Catalysed by 4-hydroxybenzoate polyprenyltransferase: VDAG_01222.
2. 4-Hydroxy-3-polyprenylbenzoate => 3,4-Dihydroxy-5-polyprenylbenzoate. 4-Hydroxy-3-polyprenylbenzoate + 2 Reduced [2Fe-2S] ferredoxin + Oxygen + 2 H+ <=> 3,4-Dihydroxy-5-polyprenylbenzoate + 2 Oxidized [2Fe-2S] ferredoxin + H2O (R08770, EC 1.14.15.45). Catalysed by 4-hydroxy-3-polyprenylbenzoate 5-hydroxylase / 2-methoxy-6-polyprenylphenol 4-hydroxylase: VDAG_04248.
3. 3,4-Dihydroxy-5-polyprenylbenzoate => 3-Methoxy-4-hydroxy-5-polyprenylbenzoate. 3,4-Dihydroxy-5-polyprenylbenzoate + S-Adenosyl-L-methionine <=> 3-Methoxy-4-hydroxy-5-polyprenylbenzoate + S-Adenosyl-L-homocysteine (R08771, EC 2.1.1.114). Catalysed by polyprenyldihydroxybenzoate methyltransferase / 3-demethylubiquinol 3-O-methyltransferase: VDAG_01563.
4. 3-Methoxy-4-hydroxy-5-polyprenylbenzoate => 2-Polyprenyl-6-methoxyphenol. 3-Methoxy-4-hydroxy-5-polyprenylbenzoate <=> 2-Polyprenyl-6-methoxyphenol + CO2 (R08772, EC 4.1.1.130). Catalysed by 4-hydroxy-3-methoxy-5-polyprenylbenzoate decarboxylase: VDAG_02483.
5. 2-Polyprenyl-6-methoxyphenol => 2-Methoxy-6-all-trans-polyprenyl-1,4-benzoquinol. 2-Polyprenyl-6-methoxyphenol + 2 Reduced [2Fe-2S] ferredoxin + Oxygen + 2 H+ <=> 2-Methoxy-6-all-trans-polyprenyl-1,4-benzoquinol + 2 Oxidized [2Fe-2S] ferredoxin + H2O (R13426, EC 1.14.15.46). Catalysed by 4-hydroxy-3-polyprenylbenzoate 5-hydroxylase / 2-methoxy-6-polyprenylphenol 4-hydroxylase: VDAG_04248.
6. 2-Methoxy-6-all-trans-polyprenyl-1,4-benzoquinol => 5-Methoxy-2-methyl-3-(all-trans-polyprenyl)benzene-1,4-diol. S-Adenosyl-L-methionine + 2-Methoxy-6-all-trans-polyprenyl-1,4-benzoquinol <=> S-Adenosyl-L-homocysteine + 5-Methoxy-2-methyl-3-(all-trans-polyprenyl)benzene-1,4-diol (R09737, EC 2.1.1.201). Catalysed by 2-methoxy-6-polyprenyl-1,4-benzoquinol methylase: VDAG_05480.
7. 5-Methoxy-2-methyl-3-(all-trans-polyprenyl)benzene-1,4-diol => 2-Polyprenyl-3-methyl-6-methoxy-1,4-benzoquinone. Reaction R13456. No gene is listed for this step.
8. 2-Polyprenyl-3-methyl-6-methoxy-1,4-benzoquinone => 2-Polyprenyl-3-methyl-5-hydroxy-6-methoxy-1,4-benzoquinone. 2-Polyprenyl-3-methyl-6-methoxy-1,4-benzoquinone + NADH + Oxygen <=> 2-Polyprenyl-3-methyl-5-hydroxy-6-methoxy-1,4-benzoquinone + NAD+ + H2O (R13408, EC 1.14.13.253). Catalysed by 3-demethoxyubiquinone 3-hydroxylase (NADH): VDAG_01825.
9. 2-Polyprenyl-3-methyl-5-hydroxy-6-methoxy-1,4-benzoquinone => Ubiquinone. 2-Polyprenyl-3-methyl-5-hydroxy-6-methoxy-1,4-benzoquinone + S-Adenosyl-L-methionine <=> Ubiquinone + S-Adenosyl-L-homocysteine (R08781, EC 2.1.1.64). Catalysed by polyprenyldihydroxybenzoate methyltransferase / 3-demethylubiquinol 3-O-methyltransferase: VDAG_01563.

Reaction sequence 4:
1. IMP => N6-(1,2-Dicarboxyethyl)-AMP. GTP + IMP + L-Aspartate <=> GDP + Orthophosphate + N6-(1,2-Dicarboxyethyl)-AMP (R01135, EC 6.3.4.4). Catalysed by adenylosuccinate synthase: VDAG_04280.
2. N6-(1,2-Dicarboxyethyl)-AMP => AMP. N6-(1,2-Dicarboxyethyl)-AMP <=> Fumarate + AMP (R01083, EC 4.3.2.2). Catalysed by adenylosuccinate lyase: VDAG_05582.
3. AMP => ADP. ATP + AMP <=> 2 ADP (R00127, EC 2.7.4.3). Catalysed by adenylate kinase: VDAG_01229; adenylate kinase: VDAG_08302. Alternatively: Nucleoside triphosphate + AMP <=> NDP + ADP (R00333, EC 2.7.4.10). Catalysed by nucleoside-triphosphate--adenylate kinase: VDAG_01040.
4. ADP => ATP. ATP + NDP <=> ADP + Nucleoside triphosphate (R00331, EC 2.7.4.6). Catalysed by nucleoside-diphosphate kinase: VDAG_09390.

Reaction sequence 5:
1. UMP <=> UDP. ATP + UMP <=> ADP + UDP (R00158, EC 2.7.4.14). Catalysed by UMP-CMP kinase: VDAG_04133.
2. UDP <=> UTP. ATP + UDP <=> ADP + UTP (R00156, EC 2.7.4.6). Catalysed by nucleoside-diphosphate kinase: VDAG_09390.
3. UTP => CTP. ATP + UTP + Ammonia <=> ADP + Orthophosphate + CTP (R00571, EC 6.3.4.2). Catalysed by CTP synthase: VDAG_10534. Alternatively: ATP + UTP + L-Glutamine + H2O <=> ADP + Orthophosphate + CTP + L-Glutamate (R00573, EC 6.3.4.2). Catalysed by CTP synthase: VDAG_10534.
4. CTP <=> CDP. ATP + CDP <=> ADP + CTP (R00570, EC 2.7.4.6). Catalysed by nucleoside-diphosphate kinase: VDAG_09390.

Reaction sequence 6:
1. Pimeloyl-[acyl-carrier protein] => 8-Amino-7-oxononanoate. Pimeloyl-[acyl-carrier protein] + L-Alanine <=> 8-Amino-7-oxononanoate + Acyl-carrier protein + CO2 (R10124, EC 2.3.1.47). Catalysed by 8-amino-7-oxononanoate synthase: VDAG_03870, VDAG_09355.
2. New starting compound: Pimeloyl-CoA => 8-Amino-7-oxononanoate. Pimeloyl-CoA + L-Alanine <=> 8-Amino-7-oxononanoate + CoA + CO2 (R03210, EC 2.3.1.47). Catalysed by 8-amino-7-oxononanoate synthase: VDAG_03870, VDAG_09355.
3. 8-Amino-7-oxononanoate => 7,8-Diaminononanoate. S-Adenosyl-L-methionine + 8-Amino-7-oxononanoate <=> S-Adenosyl-4-methylthio-2-oxobutanoate + 7,8-Diaminononanoate (R03231, EC 2.6.1.62). Catalysed by bifunctional dethiobiotin synthetase / spermidine---8-amino-7-oxononanoate transaminase: VDAG_09354.
4. 7,8-Diaminononanoate => Dethiobiotin. ATP + 7,8-Diaminononanoate + CO2 <=> ADP + Orthophosphate + Dethiobiotin (R03182, EC 6.3.3.3). Catalysed by bifunctional dethiobiotin synthetase / spermidine---8-amino-7-oxononanoate transaminase: VDAG_09354.
5. Dethiobiotin => Biotin. Dethiobiotin + Sulfur donor + 2 S-Adenosyl-L-methionine + 2 e- + 2 H+ <=> Biotin + 2 L-Methionine + 2 5'-Deoxyadenosine (R01078, EC 2.8.1.6). Catalysed by biotin synthase: VDAG_02201.

Reaction sequence 7:
1. Tetrahydrofolate => 5,10-Methylenetetrahydrofolate. 5,10-Methylenetetrahydrofolate + Glycine + H2O <=> Tetrahydrofolate + L-Serine (R00945, EC 2.1.2.1). Catalysed by glycine hydroxymethyltransferase: VDAG_00824, VDAG_06689.
2. 5,10-Methylenetetrahydrofolate <=> 5,10-Methenyltetrahydrofolate. 5,10-Methylenetetrahydrofolate + NADP+ <=> 5,10-Methenyltetrahydrofolate + NADPH (R01220, EC 1.5.1.5). Catalysed by methylenetetrahydrofolate dehydrogenase (NADP+) / methenyltetrahydrofolate cyclohydrolase / formyltetrahydrofolate synthetase: VDAG_01520.
3. 5,10-Methenyltetrahydrofolate <=> 10-Formyltetrahydrofolate. 5,10-Methenyltetrahydrofolate + H2O <=> 10-Formyltetrahydrofolate + H+ (R01655, EC 3.5.4.9). Catalysed by methylenetetrahydrofolate dehydrogenase (NADP+) / methenyltetrahydrofolate cyclohydrolase / formyltetrahydrofolate synthetase: VDAG_01520.
4. 10-Formyltetrahydrofolate => Tetrahydrofolate. Tetrahydrofolate + Formate + ATP <=> ADP + Orthophosphate + 10-Formyltetrahydrofolate (R00943, EC 6.3.4.3). Catalysed by methylenetetrahydrofolate dehydrogenase (NADP+) / methenyltetrahydrofolate cyclohydrolase / formyltetrahydrofolate synthetase: VDAG_01520.

Reaction sequence 8:
1. L-Glutamate => gamma-L-Glutamyl-L-cysteine. ATP + L-Glutamate + L-Cysteine <=> ADP + Orthophosphate + gamma-L-Glutamyl-L-cysteine (R00894, EC 6.3.2.2). Catalysed by glutamate---cysteine ligase catalytic subunit: VDAG_00135; glutamate---cysteine ligase regulatory subunit: VDAG_08546.
2. gamma-L-Glutamyl-L-cysteine => Glutathione. ATP + gamma-L-Glutamyl-L-cysteine + Glycine <=> ADP + Orthophosphate + Glutathione (R00497, EC 6.3.2.3). Catalysed by glutathione synthase: VDAG_06340.

Reaction sequence 9:
1. Octanoyl-[acp] => [Glycine cleavage system H]-N6-octanoyl-L-lysine. Octanoyl-[acp] + Glycine cleavage system H <=> [Glycine cleavage system H]-N6-octanoyl-L-lysine + Acyl-carrier protein (R12428, EC 2.3.1.181). Catalysed by lipoyl(octanoyl) transferase 2: VDAG_02781.
2. [Glycine cleavage system H]-N6-octanoyl-L-lysine => Dihydrolipoylprotein. [Glycine cleavage system H]-N6-octanoyl-L-lysine + [Fe-S] cluster scaffold protein carrying a [4Fe-4S]2+ cluster + 2 S-Adenosyl-L-methionine + 2 Reduced [2Fe-2S] ferredoxin + 8 H+ <=> Dihydrolipoylprotein + [Fe-S] cluster scaffold protein + 2 Hydrogen sulfide + 4 Fe2+ + 2 L-Methionine + 2 5'-Deoxyadenosine + 2 Oxidized [2Fe-2S] ferredoxin (R12424, EC 2.8.1.8). Catalysed by lipoyl synthase: VDAG_02815.

Reaction sequence 10 (genes listed for only part of it):
1. L-Glutamate => L-Glutamyl-tRNA(Glu). tRNA(Glu) + L-Glutamate + ATP <=> L-Glutamyl-tRNA(Glu) + Diphosphate + AMP (R05578, EC 6.1.1.17). Catalysed by glutamyl-tRNA synthetase: VDAG_05026, VDAG_05696.
2. L-Glutamyl-tRNA(Glu) => (S)-4-Amino-5-oxopentanoate. Reaction R04109. No gene is listed for this step.
3. (S)-4-Amino-5-oxopentanoate => 5-Aminolevulinate. 5-Aminolevulinate <=> (S)-4-Amino-5-oxopentanoate (R02272, EC 5.4.3.8). Catalysed by glutamate-1-semialdehyde 2,1-aminomutase: VDAG_05446.
4. 5-Aminolevulinate => Porphobilinogen. Reaction R00036 (VDAG_08605), as in step 2 of reaction sequence 1.
5. Porphobilinogen => Hydroxymethylbilane. Reaction R00084 (VDAG_05062), as in step 3 of reaction sequence 1.
6. Hydroxymethylbilane => Uroporphyrinogen III. Reaction R03165 (VDAG_09445), as in step 4 of reaction sequence 1.
7. Uroporphyrinogen III => Coproporphyrinogen III. Reaction R03197 (VDAG_08717), as in step 5 of reaction sequence 1.
8. Coproporphyrinogen III => Protoporphyrinogen IX. Reaction R03220 (VDAG_01226), as in step 6 of reaction sequence 1.
9. Protoporphyrinogen IX => Protoporphyrin. Reaction R03222 (VDAG_04485), as in step 7 of reaction sequence 1.
10. Protoporphyrin => Heme. Reaction R00310 (VDAG_10248), as in step 8 of reaction sequence 1.

Reaction sequence 11 (genes listed for only part of it):
1. GTP => 2,5-Diamino-6-(5-phospho-D-ribosylamino)pyrimidin-4(3H)-one. GTP + 4 H2O <=> Formate + 2,5-Diamino-6-(5-phospho-D-ribosylamino)pyrimidin-4(3H)-one + 2 Orthophosphate (R00425, EC 3.5.4.25). Catalysed by GTP cyclohydrolase II: VDAG_02613.
2. 2,5-Diamino-6-(5-phospho-D-ribosylamino)pyrimidin-4(3H)-one => 2,5-Diamino-6-(5-phospho-D-ribitylamino)pyrimidin-4(3H)-one. 2,5-Diamino-6-(5-phospho-D-ribosylamino)pyrimidin-4(3H)-one + NADH + H+ <=> 2,5-Diamino-6-(5-phospho-D-ribitylamino)pyrimidin-4(3H)-one + NAD+ (R09375, EC 1.1.1.302). Catalysed by 2,5-diamino-6-(ribosylamino)-4(3H)-pyrimidinone 5'-phosphate reductase: VDAG_00672. Alternatively: 2,5-Diamino-6-(5-phospho-D-ribosylamino)pyrimidin-4(3H)-one + NADPH + H+ <=> 2,5-Diamino-6-(5-phospho-D-ribitylamino)pyrimidin-4(3H)-one + NADP+ (R09376, EC 1.1.1.302). Catalysed by 2,5-diamino-6-(ribosylamino)-4(3H)-pyrimidinone 5'-phosphate reductase: VDAG_00672.
3. 2,5-Diamino-6-(5-phospho-D-ribitylamino)pyrimidin-4(3H)-one => 5-Amino-6-(5'-phospho-D-ribitylamino)uracil. Reaction R09377. No gene is listed for this step.
4. 5-Amino-6-(5'-phospho-D-ribitylamino)uracil => 5-Amino-6-(1-D-ribitylamino)uracil. Reaction R07280. No gene is listed for this step.
5. New starting compound: D-Ribulose 5-phosphate => L-3,4-Dihydroxybutan-2-one 4-phosphate. D-Ribulose 5-phosphate <=> L-3,4-Dihydroxybutan-2-one 4-phosphate + Formate (R07281, EC 4.1.99.12). Catalysed by 3,4-dihydroxy 2-butanone 4-phosphate synthase: VDAG_01564.
6. 5-Amino-6-(1-D-ribitylamino)uracil + L-3,4-Dihydroxybutan-2-one 4-phosphate => 6,7-Dimethyl-8-(D-ribityl)lumazine. 5-Amino-6-(1-D-ribitylamino)uracil + L-3,4-Dihydroxybutan-2-one 4-phosphate <=> 6,7-Dimethyl-8-(D-ribityl)lumazine + 2 H2O + Orthophosphate (R04457, EC 2.5.1.78). Catalysed by 6,7-dimethyl-8-ribityllumazine synthase: VDAG_08804.
7. 6,7-Dimethyl-8-(D-ribityl)lumazine => Riboflavin. 2 6,7-Dimethyl-8-(D-ribityl)lumazine <=> Riboflavin + 5-Amino-6-(1-D-ribitylamino)uracil (R00066, EC 2.5.1.9). Catalysed by riboflavin synthase: VDAG_03194.
8. Riboflavin => FMN. ATP + Riboflavin <=> ADP + FMN (R00549, EC 2.7.1.26). Catalysed by riboflavin kinase: VDAG_01582.
9. FMN => FAD. ATP + FMN <=> Diphosphate + FAD (R00161, EC 2.7.7.2). Catalysed by FAD synthetase: VDAG_07996.

Reaction sequence 12:
1. L-Glutamine => Carbamoyl phosphate. 2 ATP + L-Glutamine + HCO3- + H2O <=> 2 ADP + Orthophosphate + L-Glutamate + Carbamoyl phosphate (R00575, EC 6.3.5.5). Catalysed by carbamoyl-phosphate synthase large subunit: VDAG_04183; carbamoyl-phosphate synthase small subunit: VDAG_00348; carbamoyl-phosphate synthase / aspartate carbamoyltransferase: VDAG_00477.
2. Carbamoyl phosphate => N-Carbamoyl-L-aspartate. Carbamoyl phosphate + L-Aspartate <=> Orthophosphate + N-Carbamoyl-L-aspartate (R01397, EC 2.1.3.2). Catalysed by carbamoyl-phosphate synthase / aspartate carbamoyltransferase: VDAG_00477.
3. N-Carbamoyl-L-aspartate => (S)-Dihydroorotate. (S)-Dihydroorotate + H2O <=> N-Carbamoyl-L-aspartate (R01993, EC 3.5.2.3). Catalysed by dihydroorotase: VDAG_06455.
4. (S)-Dihydroorotate => Orotate. (S)-Dihydroorotate + Fumarate <=> Orotate + Succinate (R01867, EC 1.3.98.1). Catalysed by dihydroorotate dehydrogenase (fumarate): VDAG_00052. Alternatively: (S)-Dihydroorotate + Quinone <=> Orotate + Hydroquinone (R01868, EC 1.3.5.2). Catalysed by dihydroorotate dehydrogenase: VDAG_07935.
5. Orotate + 5-Phospho-alpha-D-ribose 1-diphosphate => Orotidine 5'-phosphate. Orotidine 5'-phosphate + Diphosphate <=> Orotate + 5-Phospho-alpha-D-ribose 1-diphosphate (R01870, EC 2.4.2.10). Catalysed by orotate phosphoribosyltransferase: VDAG_08996; uridine monophosphate synthetase: VDAG_07013.
6. Orotidine 5'-phosphate => UMP. Orotidine 5'-phosphate <=> UMP + CO2 (R00965, EC 4.1.1.23). Catalysed by uridine monophosphate synthetase: VDAG_07013.

Reaction sequence 13 (genes listed for only part of it):
1. L-Glutamyl-tRNA(Glu) => (S)-4-Amino-5-oxopentanoate. Reaction R04109. No gene is listed for this step.
2. (S)-4-Amino-5-oxopentanoate => 5-Aminolevulinate. Reaction R02272 (VDAG_05446), as in step 3 of reaction sequence 10.
3. 5-Aminolevulinate => Porphobilinogen. Reaction R00036 (VDAG_08605), as in step 2 of reaction sequence 1.
4. Porphobilinogen => Hydroxymethylbilane. Reaction R00084 (VDAG_05062), as in step 3 of reaction sequence 1.
5. Hydroxymethylbilane => Uroporphyrinogen III. Reaction R03165 (VDAG_09445), as in step 4 of reaction sequence 1.
6. Uroporphyrinogen III => Precorrin 2. 2 S-Adenosyl-L-methionine + Uroporphyrinogen III <=> 2 S-Adenosyl-L-homocysteine + Precorrin 2 (R03194, EC 2.1.1.107). Catalysed by uroporphyrin-III C-methyltransferase: VDAG_02810.
7. Precorrin 2 => Sirohydrochlorin. Precorrin 2 + NAD+ <=> Sirohydrochlorin + NADH + H+ (R03947, EC 1.3.1.76). Catalysed by precorrin-2 dehydrogenase / sirohydrochlorin ferrochelatase: VDAG_08219.
8. Sirohydrochlorin => Siroheme. Siroheme + 2 H+ <=> Fe2+ + Sirohydrochlorin (R02864, EC 4.99.1.4). Catalysed by precorrin-2 dehydrogenase / sirohydrochlorin ferrochelatase: VDAG_08219.

Reaction sequence 14 (genes listed for only part of it):
1. L-Glutamyl-tRNA(Glu) => (S)-4-Amino-5-oxopentanoate. Reaction R04109. No gene is listed for this step.
2. (S)-4-Amino-5-oxopentanoate => 5-Aminolevulinate. Reaction R02272 (VDAG_05446), as in step 3 of reaction sequence 10.
3. 5-Aminolevulinate => Porphobilinogen. Reaction R00036 (VDAG_08605), as in step 2 of reaction sequence 1.
4. Porphobilinogen => Hydroxymethylbilane. Reaction R00084 (VDAG_05062), as in step 3 of reaction sequence 1.
5. Hydroxymethylbilane => Uroporphyrinogen III. Reaction R03165 (VDAG_09445), as in step 4 of reaction sequence 1.
6. Uroporphyrinogen III => Coproporphyrinogen III. Reaction R03197 (VDAG_08717), as in step 5 of reaction sequence 1.
7. Coproporphyrinogen III => Coproporphyrin III. Coproporphyrinogen III + 3 Oxygen <=> Coproporphyrin III + 3 Hydrogen peroxide (R04178, EC 1.3.3.15). Catalysed by protoporphyrinogen/coproporphyrinogen III oxidase: VDAG_04485.
8. Coproporphyrin III => Fe-coproporphyrin III. Fe-coproporphyrin III + 2 H+ <=> Coproporphyrin III + Fe2+ (R11329, EC 4.99.1.9). Catalysed by protoporphyrin/coproporphyrin ferrochelatase: VDAG_10248.
9. Fe-coproporphyrin III => Heme. Reaction R11522. No gene is listed for this step.

Reaction sequence 15 (genes listed for only part of it):
1. D-Glucose 1-phosphate => UDP-glucose. UTP + D-Glucose 1-phosphate <=> Diphosphate + UDP-glucose (R00289, EC 2.7.7.9). Catalysed by UTP--glucose-1-phosphate uridylyltransferase: VDAG_03025.
2. UDP-glucose => UDP-glucuronate. UDP-glucose + H2O + 2 NAD+ <=> UDP-glucuronate + 2 NADH + 2 H+ (R00286, EC 1.1.1.22). Catalysed by UDPglucose 6-dehydrogenase: VDAG_02126.
3. UDP-glucuronate => beta-D-Glucuronoside. Reaction R01383. No gene is listed for this step.
4. beta-D-Glucuronoside => D-Glucuronate. Reaction R01478. No gene is listed for this step.
5. D-Glucuronate => L-Gulonate. L-Gulonate + NADP+ <=> D-Glucuronate + NADPH + H+ (R01481, EC 1.1.1.2). Catalysed by alcohol dehydrogenase (NADP+): VDAG_03397, VDAG_03874, VDAG_05646, VDAG_08959, VDAG_09741, VDAG_10046.
6. L-Gulonate => L-Gulono-1,4-lactone. L-Gulono-1,4-lactone + H2O <=> L-Gulonate (R02933, EC 3.1.1.17). Catalysed by gluconolactonase: VDAG_08282.
7. L-Gulono-1,4-lactone => Ascorbate. L-Gulono-1,4-lactone + Oxygen <=> L-xylo-Hexulonolactone + Hydrogen peroxide (R03184, EC 1.1.3.8). Catalysed by L-gulonolactone oxidase: VDAG_01698. Then: Ascorbate <=> L-xylo-Hexulonolactone (R00647). Non-enzymatic. Alternatively: L-Gulono-1,4-lactone + Oxygen <=> Ascorbate + Hydrogen peroxide (R10053, EC 1.1.3.8). Catalysed by L-gulonolactone oxidase: VDAG_01698.

Reaction sequence 16 (genes listed for only part of it):
1. Glycine + NAD+ => ADP-5-ethyl-4-methylthiazole-2-carboxylate. NAD+ + Glycine + [Protein]-L-cysteine <=> ADP-5-ethyl-4-methylthiazole-2-carboxylate + Nicotinamide + [Protein]-dehydroalanine + 3 H2O (R10685, EC 2.4.2.60). Catalysed by cysteine-dependent adenosine diphosphate thiazole synthase: VDAG_01137.
2. ADP-5-ethyl-4-methylthiazole-2-carboxylate => 2-(2-Carboxy-4-methylthiazol-5-yl)ethyl phosphate. Reaction R10711. No gene is listed for this step.
3. New starting compound: Pyridoxal phosphate => 4-Amino-2-methyl-5-(phosphooxymethyl)pyrimidine. Pyridoxal phosphate + L-Histidine <=> 4-Amino-2-methyl-5-(phosphooxymethyl)pyrimidine (R10686). Catalysed by pyrimidine precursor biosynthesis enzyme: VDAG_07211.
4. 4-Amino-2-methyl-5-(phosphooxymethyl)pyrimidine => 4-Amino-5-hydroxymethyl-2-methylpyrimidine diphosphate. ATP + 4-Amino-2-methyl-5-(phosphooxymethyl)pyrimidine <=> ADP + 4-Amino-5-hydroxymethyl-2-methylpyrimidine diphosphate (R04509, EC 2.7.4.7). Catalysed by hydroxymethylpyrimidine/phosphomethylpyrimidine kinase / thiaminase: VDAG_05690.
5. 4-Amino-5-hydroxymethyl-2-methylpyrimidine diphosphate + 2-(2-Carboxy-4-methylthiazol-5-yl)ethyl phosphate => Thiamin monophosphate. Reaction R10712. No gene is listed for this step.
6. Thiamin monophosphate => Thiamine. Thiamin monophosphate + H2O <=> Thiamine + Orthophosphate (R02135, EC 3.1.3.1, 3.1.3.100). Catalysed by alkaline phosphatase: VDAG_00831, VDAG_03388, VDAG_05667; thiamine phosphate phosphatase / amino-HMP aminohydrolase: VDAG_03013.
7. Thiamine => Thiamin diphosphate. ATP + Thiamine <=> AMP + Thiamin diphosphate (R00619, EC 2.7.6.2). Catalysed by thiamine pyrophosphokinase: VDAG_08269.

Reaction sequence 17 (genes listed for only part of it):
1. L-Valine <=> 3-Methyl-2-oxobutanoic acid. L-Valine + 2-Oxoglutarate <=> 3-Methyl-2-oxobutanoic acid + L-Glutamate (R01214, EC 2.6.1.42). Catalysed by branched-chain amino acid aminotransferase: VDAG_01637, VDAG_01845, VDAG_02852, VDAG_05985.
2. 3-Methyl-2-oxobutanoic acid => 2-Dehydropantoate. 5,10-Methylenetetrahydrofolate + 3-Methyl-2-oxobutanoic acid + H2O <=> Tetrahydrofolate + 2-Dehydropantoate (R01226, EC 2.1.2.11). Catalysed by 3-methyl-2-oxobutanoate hydroxymethyltransferase: VDAG_10056.
3. 2-Dehydropantoate => (R)-Pantoate. (R)-Pantoate + NADP+ <=> 2-Dehydropantoate + NADPH + H+ (R02472, EC 1.1.1.169). Catalysed by 2-dehydropantoate 2-reductase: VDAG_07461, VDAG_10302.
4. New starting compound: L-Aspartate => beta-Alanine. Reaction R00489. No gene is listed for this step.
5. (R)-Pantoate + beta-Alanine => Pantothenate. ATP + (R)-Pantoate + beta-Alanine <=> AMP + Diphosphate + Pantothenate (R02473, EC 6.3.2.1). Catalysed by pantoate--beta-alanine ligase: VDAG_10185.

Reaction sequence 18 (genes listed for only part of it):
1. Pantothenate => D-4'-Phosphopantothenate. ATP + Pantothenate <=> ADP + D-4'-Phosphopantothenate (R03018, EC 2.7.1.33). Catalysed by type II pantothenate kinase: VDAG_02524.
2. D-4'-Phosphopantothenate => (R)-4'-Phosphopantothenoyl-L-cysteine. ATP + D-4'-Phosphopantothenate + L-Cysteine <=> AMP + Diphosphate + (R)-4'-Phosphopantothenoyl-L-cysteine (R04230, EC 6.3.2.51). Catalysed by phosphopantothenate---cysteine ligase (ATP): VDAG_01811.
3. (R)-4'-Phosphopantothenoyl-L-cysteine => Pantetheine 4'-phosphate. (R)-4'-Phosphopantothenoyl-L-cysteine <=> Pantetheine 4'-phosphate + CO2 (R03269, EC 4.1.1.36). Catalysed by phosphopantothenoylcysteine decarboxylase: VDAG_02577.
4. Pantetheine 4'-phosphate => Dephospho-CoA. Reaction R03035. No gene is listed for this step.
5. Dephospho-CoA => CoA. ATP + Dephospho-CoA <=> ADP + CoA (R00130, EC 2.7.1.24). Catalysed by dephospho-CoA kinase: VDAG_05887.

Reaction sequence 19 (genes listed for only part of it):
1. GTP => (8S)-3',8-Cyclo-7,8-dihydroguanosine 5'-triphosphate. Reaction R09394. No gene is listed for this step.
2. (8S)-3',8-Cyclo-7,8-dihydroguanosine 5'-triphosphate => Precursor Z. Reaction R11372. No gene is listed for this step.
3. Precursor Z => Molybdopterin. Precursor Z + 2 Thiocarboxy-[sulfur-carrier protein] <=> Molybdopterin + 2 Sulfur-carrier protein (R09395, EC 2.8.1.12). Catalysed by molybdopterin synthase catalytic subunit: VDAG_01727.
4. Molybdopterin => Adenylated molybdopterin. ATP + Molybdopterin <=> Diphosphate + Adenylated molybdopterin (R09726, EC 2.7.7.75). Catalysed by gephyrin: VDAG_00387.
5. Adenylated molybdopterin => Molybdoenzyme molybdenum cofactor. Adenylated molybdopterin + Molybdate <=> Molybdoenzyme molybdenum cofactor + AMP + H2O (R09735, EC 2.10.1.1). Catalysed by molybdopterin molybdotransferase: VDAG_08059; gephyrin: VDAG_00387.

Further reactions:
  Malonyl-[acp] methyl ester => 3-Ketoglutaryl-[acp] methyl ester. Malonyl-[acp] methyl ester + Malonyl-[acyl-carrier protein] <=> 3-Ketoglutaryl-[acp] methyl ester + CO2 + Acyl-carrier protein (R10115, EC 2.3.1.179). Catalysed by 3-oxoacyl-[acyl-carrier-protein] synthase II: VDAG_06409.
  3-Ketoglutaryl-[acp] methyl ester => 3-Hydroxyglutaryl-[acp] methyl ester. 3-Ketoglutaryl-[acp] methyl ester + NADPH + H+ <=> 3-Hydroxyglutaryl-[acp] methyl ester + NADP+ (R10116, EC 1.1.1.100). Catalysed by 3-oxoacyl-[acyl-carrier protein] reductase: VDAG_00183, VDAG_01146, VDAG_03451, VDAG_07401, VDAG_07542.
  Glutaryl-[acp] methyl ester => 3-Ketopimeloyl-[acp] methyl ester. Glutaryl-[acp] methyl ester + Malonyl-[acyl-carrier protein] <=> 3-Ketopimeloyl-[acp] methyl ester + CO2 + Acyl-carrier protein (R10119, EC 2.3.1.179). Catalysed by 3-oxoacyl-[acyl-carrier-protein] synthase II: VDAG_06409.
  3-Ketopimeloyl-[acp] methyl ester => 3-Hydroxypimeloyl-[acp] methyl ester. 3-Ketopimeloyl-[acp] methyl ester + NADPH + H+ <=> 3-Hydroxypimeloyl-[acp] methyl ester + NADP+ (R10120, EC 1.1.1.100). Catalysed by 3-oxoacyl-[acyl-carrier protein] reductase: VDAG_00183, VDAG_01146, VDAG_03451, VDAG_07401, VDAG_07542.
  D-Fructose 6-phosphate => D-Mannose 6-phosphate. D-Mannose 6-phosphate <=> D-Fructose 6-phosphate (R00772, EC 5.3.1.8). Catalysed by mannose-6-phosphate isomerase: VDAG_02608, VDAG_08069.
  D-Mannose 6-phosphate <=> D-Mannose 1-phosphate (R01818, EC 5.4.2.8). Catalysed by phosphomannomutase: VDAG_04143.
  D-Mannose 1-phosphate => GDP-mannose. GTP + D-Mannose 1-phosphate <=> Diphosphate + GDP-mannose (R00885, EC 2.7.7.13). Catalysed by mannose-1-phosphate guanylyltransferase: VDAG_05367, VDAG_05601.
  6-(Hydroxymethyl)-7,8-dihydropterin => Dihydropteroate. 6-(Hydroxymethyl)-7,8-dihydropterin + 4-Aminobenzoate <=> Dihydropteroate + H2O (R03066, EC 2.5.1.15). Catalysed by 2-amino-4-hydroxy-6-hydroxymethyldihydropteridine diphosphokinase / dihydropteroate synthase: VDAG_00591.
  6-Hydroxymethyl-7,8-dihydropterin diphosphate => Dihydropteroate. 6-Hydroxymethyl-7,8-dihydropterin diphosphate + 4-Aminobenzoate <=> Diphosphate + Dihydropteroate (R03067, EC 2.5.1.15). Catalysed by 2-amino-4-hydroxy-6-hydroxymethyldihydropteridine diphosphokinase / dihydropteroate synthase: VDAG_00591.
  Dihydropteroate => Dihydrofolate. ATP + Dihydropteroate + L-Glutamate <=> ADP + Orthophosphate + Dihydrofolate (R02237, EC 6.3.2.12, 6.3.2.17). Catalysed by folylpolyglutamate synthase: VDAG_06886, VDAG_06887; dihydrofolate synthase: VDAG_00241.
  Dihydrofolate <=> Tetrahydrofolate. Tetrahydrofolate + NAD+ <=> Dihydrofolate + NADH + H+ (R00936, EC 1.5.1.3). Catalysed by dihydrofolate reductase: VDAG_06417.
  Dihydrofolate <=> Tetrahydrofolate. Tetrahydrofolate + NADP+ <=> Dihydrofolate + NADPH + H+ (R00939, EC 1.5.1.3). Catalysed by dihydrofolate reductase: VDAG_06417.
  2-Oxo-3-hydroxy-4-phosphobutanoate <=> O-Phospho-4-hydroxy-L-threonine. O-Phospho-4-hydroxy-L-threonine + 2-Oxoglutarate <=> 2-Oxo-3-hydroxy-4-phosphobutanoate + L-Glutamate (R05085, EC 2.6.1.52). Catalysed by phosphoserine aminotransferase: VDAG_08382.
  Pyridoxine phosphate => Pyridoxal phosphate. Pyridoxine phosphate + Oxygen <=> Hydrogen peroxide + Pyridoxal phosphate (R00278, EC 1.4.3.5). Catalysed by pyridoxamine 5'-phosphate oxidase: VDAG_00478, VDAG_08013.
  3-Aminopropanal => beta-Alanine. 3-Aminopropanal + NAD+ + H2O <=> beta-Alanine + NADH + H+ (R00904, EC 1.2.1.3). Catalysed by aldehyde dehydrogenase (NAD+): VDAG_01179, VDAG_02013, VDAG_06372, VDAG_07327, VDAG_08802, VDAG_09789.
  8-Amino-7-(carboxyamino)nonanoate => Dethiobiotin. 8-Amino-7-(carboxyamino)nonanoate + ATP <=> Dethiobiotin + ADP + Orthophosphate (R12934, EC 6.3.3.3). Catalysed by bifunctional dethiobiotin synthetase / spermidine---8-amino-7-oxononanoate transaminase: VDAG_09354.
  [Lipoyl-carrier protein E2]-N6-octanoyl-L-lysine => Enzyme N6-(dihydrolipoyl)lysine. [Lipoyl-carrier protein E2]-N6-octanoyl-L-lysine + [Fe-S] cluster scaffold protein carrying a [4Fe-4S]2+ cluster + 2 S-Adenosyl-L-methionine + 2 Reduced [2Fe-2S] ferredoxin + 8 H+ <=> Enzyme N6-(dihydrolipoyl)lysine + [Fe-S] cluster scaffold protein + 2 Hydrogen sulfide + 4 Fe2+ + 2 L-Methionine + 2 5'-Deoxyadenosine + 2 Oxidized [2Fe-2S] ferredoxin (R12423, EC 2.8.1.8). Catalysed by lipoyl synthase: VDAG_02815.
  D-Ribose 5-phosphate + D-Glyceraldehyde 3-phosphate + L-Glutamine => Pyridoxal phosphate. D-Ribose 5-phosphate + D-Glyceraldehyde 3-phosphate + L-Glutamine <=> Pyridoxal phosphate + L-Glutamate + 3 H2O + Orthophosphate (R10089, EC 4.3.3.6). Catalysed by pyridoxal 5'-phosphate synthase pdxS subunit: VDAG_09098.
  7,8-Dihydroneopterin 3'-triphosphate => 7,8-Dihydroneopterin. 7,8-Dihydroneopterin 3'-triphosphate + 3 H2O <=> 7,8-Dihydroneopterin + 3 Orthophosphate (R04620, EC 3.1.3.1). Catalysed by alkaline phosphatase: VDAG_00831, VDAG_03388, VDAG_05667; alkaline phosphatase D: VDAG_08366.
  Chorismate => 4-Amino-4-deoxychorismate. Chorismate + L-Glutamine <=> 4-Amino-4-deoxychorismate + L-Glutamate (R01716, EC 2.6.1.85). Catalysed by para-aminobenzoate synthetase: VDAG_08393.
  4-Amino-4-deoxychorismate => 4-Aminobenzoate. 4-Amino-4-deoxychorismate <=> 4-Aminobenzoate + Pyruvate (R05553, EC 4.1.3.38). Catalysed by 4-amino-4-deoxychorismate lyase: VDAG_00280, VDAG_02589.
  Phylloquinone => Phylloquinol. Phylloquinone + NADH + H+ <=> Phylloquinol + NAD+ (R03816, EC 1.6.5.2). Catalysed by NAD(P)H dehydrogenase (quinone): VDAG_01121.
  Heme => Heme O. Heme + H2O + trans,trans-Farnesyl diphosphate <=> Heme O + Diphosphate (R07411, EC 2.5.1.141). Catalysed by heme o synthase: VDAG_06746.
  Heme O => Heme A. Heme O + H2O + 2 Acceptor <=> Heme A + 2 Reduced acceptor (R07412, EC 1.17.99.9). Catalysed by heme a synthase: VDAG_01538.
  GTP => 7,8-Dihydroneopterin 3'-triphosphate. GTP + H2O <=> 7,8-Dihydroneopterin 3'-triphosphate + Formate (R00424, EC 3.5.4.16). Catalysed by GTP cyclohydrolase IA: VDAG_05019.
  Menaquinone => Menaquinol. Menaquinone + H+ + NADH <=> Menaquinol + NAD+ (R02964, EC 1.6.5.2). Catalysed by NAD(P)H dehydrogenase (quinone): VDAG_01121.
  NAD+ => NADP+. ATP + NAD+ <=> ADP + NADP+ (R00104, EC 2.7.1.23). Catalysed by NAD+ kinase: VDAG_01453, VDAG_03008.
  Dihydrofolate <=> Folate. Dihydrofolate + NAD+ <=> Folate + NADH + H+ (R02235, EC 1.5.1.3). Catalysed by dihydrofolate reductase: VDAG_06417.
  Folate => Tetrahydrofolate. Tetrahydrofolate + 2 NAD+ <=> Folate + 2 NADH + 2 H+ (R00937, EC 1.5.1.3). Catalysed by dihydrofolate reductase: VDAG_06417.
  Tetrahydrofolate <=> THF-L-glutamate. ATP + Tetrahydrofolate + L-Glutamate <=> ADP + Orthophosphate + THF-L-glutamate (R00942, EC 6.3.2.17). Catalysed by folylpolyglutamate synthase: VDAG_06886, VDAG_06887.
  Folate => Tetrahydrofolate. Tetrahydrofolate + 2 NADP+ <=> Folate + 2 NADPH + 2 H+ (R00940, EC 1.5.1.3). Catalysed by dihydrofolate reductase: VDAG_06417.
  Dihydrofolate <=> Folate. Dihydrofolate + NADP+ <=> Folate + NADPH + H+ (R02236, EC 1.5.1.3). Catalysed by dihydrofolate reductase: VDAG_06417.
  Thiamine => 5-(2-Hydroxyethyl)-4-methylthiazole + 4-Amino-5-hydroxymethyl-2-methylpyrimidine. Thiamine + H2O <=> 4-Amino-5-hydroxymethyl-2-methylpyrimidine + 5-(2-Hydroxyethyl)-4-methylthiazole + H+ (R02133, EC 3.5.99.2). Catalysed by hydroxymethylpyrimidine/phosphomethylpyrimidine kinase / thiaminase: VDAG_05690.
  4-Amino-5-hydroxymethyl-2-methylpyrimidine => 4-Amino-2-methyl-5-(phosphooxymethyl)pyrimidine. ATP + 4-Amino-5-hydroxymethyl-2-methylpyrimidine <=> ADP + 4-Amino-2-methyl-5-(phosphooxymethyl)pyrimidine (R03471, EC 2.7.1.49). Catalysed by hydroxymethylpyrimidine/phosphomethylpyrimidine kinase / thiaminase: VDAG_05690.
  Enzyme N6-(dihydrolipoyl)lysine <=> Enzyme N6-(lipoyl)lysine. Enzyme N6-(dihydrolipoyl)lysine + NAD+ <=> Enzyme N6-(lipoyl)lysine + NADH + H+ (R07618, EC 1.8.1.4). Catalysed by dihydrolipoyl dehydrogenase: VDAG_09433.
  Pyridoxal <=> Pyridoxal phosphate. ATP + Pyridoxal <=> ADP + Pyridoxal phosphate (R00174, EC 2.7.1.35). Catalysed by pyridoxine kinase: VDAG_04313.
  L-Methionine => S-Adenosyl-L-methionine. Orthophosphate + Diphosphate + S-Adenosyl-L-methionine <=> ATP + L-Methionine + H2O (R00177, EC 2.5.1.6). Catalysed by S-adenosylmethionine synthetase: VDAG_03272.
  Nicotinate => Nicotinate D-ribonucleotide. Nicotinate D-ribonucleotide + Diphosphate + ADP + Orthophosphate <=> Nicotinate + 5-Phospho-alpha-D-ribose 1-diphosphate + ATP + H2O + H+ (R01724, EC 6.3.4.21). Catalysed by nicotinate phosphoribosyltransferase: VDAG_06053.
  Pyridoxine <=> Pyridoxine phosphate. ATP + Pyridoxine <=> ADP + Pyridoxine phosphate (R01909, EC 2.7.1.35). Catalysed by pyridoxine kinase: VDAG_04313.
  3-(4-Hydroxyphenyl)pyruvate => Homogentisate. 3-(4-Hydroxyphenyl)pyruvate + Oxygen <=> Homogentisate + CO2 (R02521, EC 1.13.11.27). Catalysed by 4-hydroxyphenylpyruvate dioxygenase: VDAG_03922.
  L-Cysteine => [Enzyme]-S-sulfanylcysteine. [Enzyme]-cysteine + L-Cysteine <=> [Enzyme]-S-sulfanylcysteine + L-Alanine (R07460, EC 2.8.1.7). Catalysed by cysteine desulfurase: VDAG_08632.
  7,8-Dihydrobiopterin => Tetrahydrobiopterin. Tetrahydrobiopterin + NADP+ <=> 7,8-Dihydrobiopterin + NADPH + H+ (R11765, EC 1.5.1.3). Catalysed by dihydrofolate reductase: VDAG_06417.
  THF-polyglutamate <=> THF-polyglutamate. ATP + THF-polyglutamate(n) + L-Glutamate <=> ADP + Orthophosphate + THF-polyglutamate(n+1) (R04241, EC 6.3.2.17). Catalysed by folylpolyglutamate synthase: VDAG_06886, VDAG_06887.

This pathway is Biosynthesis of cofactors - Verticillium dahliae.
KEGG pathway vda01240
Class: Pathway map

Modules complete in this genome:
  Ubiquinone biosynthesis, eukaryotes, 4-hydroxybenzoate + polyprenyl-PP => ubiquinone (M00128)
  Adenine ribonucleotide biosynthesis, IMP => ADP,ATP (M00049)
  Pyrimidine ribonucleotide biosynthesis, UMP => UDP/UTP,CDP/CTP (M00052)
  C1-unit interconversion, eukaryotes (M00141)
  Glutathione biosynthesis, glutamate => glutathione (M00118)
  Biotin biosynthesis, pimeloyl-ACP/CoA => biotin (M00123)
  Heme biosynthesis, animals and fungi, glycine => heme (M00868)
  Lipoic acid biosynthesis, eukaryotes, octanoyl-ACP => dihydrolipoyl-H (M00882)
  NAD biosynthesis, tryptophan => quinolinate => NAD (M00912)
